One subsystem of Nostoc_sp__PCC_7120_net_KBase_model (jackmeersman/ComputationalBiologyResearch), a genome-scale metabolic model of Nostoc sp. PCC 7120 = FACHB-418: 13 reactions and 17 genes.
The model file names no subsystems; reactions are grouped by the subsystem or pathway that their identifiers have in BiGG, VMH, KEGG or MetaCyc, so a group may be only a fragment of its pathway.

1. Nicotinamide amidohydrolase, EC 3.5.1.19, 3.5.1.4
   H2O + Nicotinamide → NH3 + Niacin  (cytosol_0)
   Genes: kb|g.74.peg.5704

2. Nicotinate D ribonucleotide diphosphate phosphoribosyltransferase, EC 2.4.2.11
   PPi + Nicotinate ribonucleotide ⇌ PRPP + Niacin  (cytosol_0)
   Genes: kb|g.74.peg.2839

3. Nicotinate nucleotide pyrophosphate phosphoribosyltransferase carboxylating, EC 2.4.2.19
   H+ + PRPP + Quinolinate → CO2 + PPi + Nicotinate ribonucleotide  (cytosol_0)
   Genes: kb|g.74.peg.1457

4. ATP:nicotinamide-nucleotide adenylyltransferase, EC 2.7.7.1, 2.7.7.18
   ATP + Nicotinate ribonucleotide ⇌ PPi + Deamido-NAD  (cytosol_0)
   Genes: ((kb|g.74.peg.5934 or kb|g.74.peg.2889)) or ((kb|g.74.peg.3477 or kb|g.74.peg.2916)) or ((kb|g.74.peg.5934 or kb|g.74.peg.2889))

5. Deamido-NAD+:L-glutamine amido-ligase (AMP-forming), EC 6.3.5.1
   H2O + ATP + L-Glutamine + Deamido-NAD → NAD + PPi + AMP + L-Glutamate + 2 H+  (cytosol_0)
   Genes: kb|g.74.peg.2675

6. deamido NAD ammonia ligase AMP forming, EC 6.3.1.5, 6.3.5.1
   ATP + NH3 + Deamido-NAD → NAD + PPi + AMP + 2 H+  (cytosol_0)
   Genes: kb|g.74.peg.2675

7. NADPH:NAD+ oxidoreductase (B-specific), EC 1.6.1.1, 1.6.1.2, 1.6.1.3
   NAD + NADPH ⇌ NADH + NADP  (cytosol_0)
   Genes: ((kb|g.74.peg.3917 or kb|g.74.peg.3600)) or ((kb|g.74.peg.3804))

8. ATP:N-ribosylnicotinamide 5'-phosphotransferase, EC 2.7.1.22
   ATP + N-Ribosylnicotinamide ⇌ ADP + H+ + Nicotinamide ribonucleotide  (cytosol_0)
   Genes: kb|g.74.peg.5564

9. ATP:nicotinamide-nucleotide adenylyltransferase, EC 2.7.7.1, 2.7.7.18
   ATP + Nicotinamide ribonucleotide ⇌ NAD + PPi  (cytosol_0)
   Genes: ((kb|g.74.peg.2916 or kb|g.74.peg.3477)) or ((kb|g.74.peg.5934 or kb|g.74.peg.2889))

10. ATP:NAD+ 2'-phosphotransferase, EC 2.7.1.23
   ATP + NAD ⇌ NADP + ADP + H+  (cytosol_0)
   Genes: kb|g.74.peg.5142 or kb|g.74.peg.5133

11. 2,6-dihydroxypseudooxynicotinehydrolase, EC 3.7.1.-, 3.7.1.19
   H2O + 2,6-Dihydroxypseudooxynicotine ⇌ H+ + 2,6-Dihydroxypyridine + 4-Methylaminobutyrate  (cytosol_0)
   Genes: kb|g.74.peg.6056

12. L aspartate oxygen oxidoreductase, EC 1.4.3.16
   O2 + L-Aspartate → H2O2 + H+ + Iminoaspartate  (cytosol_0)
   Genes: kb|g.74.peg.672

13. glycerone phosphate iminosuccinate alkyltransferase cyclizing, EC 2.5.1.72
   Glycerone-phosphate + Iminoaspartate → 2 H2O + Phosphate + Quinolinate  (cytosol_0)
   Genes: kb|g.74.peg.4843

Genes: kb|g.74.peg.4843, kb|g.74.peg.2675, kb|g.74.peg.1457, kb|g.74.peg.5704, kb|g.74.peg.5934, kb|g.74.peg.2889, kb|g.74.peg.3477, kb|g.74.peg.2916, kb|g.74.peg.3917, kb|g.74.peg.3600, kb|g.74.peg.3804, kb|g.74.peg.2839, kb|g.74.peg.5564, kb|g.74.peg.5142, kb|g.74.peg.5133, kb|g.74.peg.6056, kb|g.74.peg.672

Subsystem: Nicotinate and nicotinamide metabolism